One subsystem of Legionella_pneumophila_subsp._pneumophila_str._Philadelphia_1_SEED_model (yw595/SEED), a genome-scale metabolic model of Legionella pneumophila subsp. pneumophila str. Philadelphia 1: 9 reactions and 10 genes.

reaction | equation | compartment | EC | gene rule | PMID
5-Amino-2-oxopentanoate:2-oxoglutarate aminotransferase | 2-Oxoglutarate + L-histidinol-phosphate <=> L-Glutamate + imidazole acetol-phosphate | cytosol | 2.6.1.9 | peg.2217 and peg.834 | -
L-Histidinol-phosphate phosphohydrolase | H2O + L-histidinol-phosphate => Phosphate + H+ + L-Histidinol | cytosol | 3.1.3.15 | peg.2216 | -
L-Histidinol:NAD+ oxidoreductase | NAD + L-Histidinol <=> NADH + H+ + L-Histidinal | cytosol | 1.1.1.23 | peg.2274 | -
L-Histidinal:NAD+ oxidoreductase | H2O + NAD + L-Histidinal <=> NADH + 2 H+ + L-Histidine | cytosol | 1.1.1.23 | peg.2274 | -
1-(5-Phospho-D-ribosyl)-ATP:pyrophosphate phosphoribosyl-transferase | ATP + PRPP => PPi + Phosphoribosyl-ATP | cytosol | 2.4.2.17 | peg.2275 | -
Phosphoribosyl-ATP pyrophosphohydrolase | H2O + Phosphoribosyl-ATP => PPi + Phosphoribosyl-AMP | cytosol | 3.6.1.31 | peg.2162 | -
1-(5-phospho-D-ribosyl)-AMP 1,6-hydrolase | H2O + Phosphoribosyl-AMP <=> phosphoribosylformiminoaicar-phosphate | cytosol | 3.5.4.19 | peg.2162 | -
Imidazole-glycerol-3-phosphate synthase | L-Glutamine + phosphoribulosylformimino-AICAR-phosphate => L-Glutamate + H+ + D-erythro-imidazol-glycerol-phosphate + AICAR | cytosol | 2.4.2.-, 4.1.3.-, 4.3.2.10 | (peg.1331 and peg.1332) or (peg.2163 and peg.2215) | -
D-erythro-1-(Imidazol-4-yl)glycerol 3-phosphate hydro-lyase | D-erythro-imidazol-glycerol-phosphate => H2O + imidazole acetol-phosphate | cytosol | 4.2.1.19 | peg.2216 | -

Genes: peg.2217, peg.834, peg.2216, peg.2274, peg.2275, peg.2162, peg.1331, peg.1332, peg.2163, peg.2215

Subsystem: Histidine Biosynthesis